YT_bin_22_pep (JianfengLiu1/Biohydrogen_GEMs_iMeta): Alternate Carbon Metabolism
Organism: an organism or community that the file does not name
66 reactions and 57 genes.
The model file names no subsystems; reactions are grouped by the subsystem or pathway that their identifiers have in BiGG, VMH, KEGG or MetaCyc, so a group may be only a fragment of its pathway.

- D-Gluconate + NAD+ ⇌ 5-Dehydro-D-gluconate + H+ + NADH in the cytosol. 5-keto-D-gluconate 5-reductase, encoded by YT_bin_22_GM001733.
- ATP + CoA + Propionate (n-C3:0) → ADP + Phosphate + Propanoyl-CoA in the cytosol. Acetate-CoA ligase (ADP-forming) (EC 6.2.1.13), encoded by YT_bin_22_GM004063.
- H2O + Oxaloacetate + Propanoyl-CoA → 2-Methylcitrate + CoA + H+ in the cytosol. 2-methylcitrate synthase (EC 2.3.3.5), no gene assigned.
- 2-Methylcitrate → Cis-2-Methylaconitate + H2O in the cytosol. 2-methylcitrate dehydratase (EC 4.2.1.79), no gene assigned.
- Cis-2-Methylaconitate + H2O ⇌ Methylisocitrate in the cytosol. 2-methylisocitrate dehydratase (EC 4.2.1.99), encoded by YT_bin_22_GM002380.
- Methylisocitrate ⇌ Pyruvate + Succinate in the cytosol. Methylisocitrate lyase (EC 4.1.3.30), no gene assigned.
- N-acetylmuramate 6-phosphate + H2O → N-Acetyl-D-glucosamine 6-phosphate + D-Lactate in the cytosol. N-acetylmuramate 6-phosphate hydrolase (EC 4.2.1.126), encoded by YT_bin_22_GM001148.
- Methanol + NAD+ ⇌ Formaldehyde + H+ + NADH in the cytosol. Alcohol dehydrogenase (methanol) (EC 1.1.1.244), encoded by YT_bin_22_GM003290.
- D-Glyceraldehyde + H+ + NADH ⇌ Glycerol + NAD+ in the cytosol. Alcohol dehydrogenase (glycerol) (EC 1.1.1.21, 1.1.1.72), encoded by YT_bin_22_GM001836 or YT_bin_22_GM003290.
- ATP + Glycerol → ADP + Glycerol 3-phosphate + H+ in the cytosol. Glycerol kinase (EC 2.7.1.30), encoded by YT_bin_22_GM002309.
- Butanol + NAD+ ⇌ Butanal + H+ + NADH in the cytosol. Alcohol dehydrogenase (butanol) (EC 1.1.1.-), encoded by YT_bin_22_GM001836 or YT_bin_22_GM003290.
- Butanal + H2O + NAD+ → Butyrate (n-C4:0) + 2 H+ + NADH in the cytosol. Aldehyde dehydrogenase (butanal, NAD), no gene assigned.
- Acetyl-CoA + Butyrate (n-C4:0) → Acetate + Butanoyl-CoA in the cytosol. Acetyl-CoA:butyrate-CoA transferase (EC 2.8.3.8), no gene assigned.
- L-Arabinose ⇌ L-Ribulose in the cytosol. L-arabinose isomerase (EC 5.3.1.4, 5.3.1.5), no gene assigned.
- ATP + L-Ribulose → ADP + H+ + L-Ribulose 5-phosphate in the cytosol. L-ribulokinase (L-ribulose) (EC 2.7.1.16), encoded by YT_bin_22_GM000860 or YT_bin_22_GM004088.
- L-Ribulose 5-phosphate ⇌ D-Xylulose 5-phosphate in the cytosol. L-ribulose-phosphate 4-epimerase (EC 5.1.3.4), encoded by YT_bin_22_GM000863.
- Cyclic diguanosine monophosphate + H2O → 5-Phosphoguanylyl(3->5)guanosine + H+ in the cytosol. 3,5-cyclic-nucleotide phosphodiesterase, encoded by YT_bin_22_GM001579 or YT_bin_22_GM002578 or YT_bin_22_GM003856.
- ATP + Deoxyribose → 2-Deoxy-D-ribose 5-phosphate + ADP + H+ in the cytosol. Deoxyribokinase (EC 2.7.1.15), no gene assigned.
- 2-Deoxy-D-ribose 5-phosphate → Acetaldehyde + Glyceraldehyde 3-phosphate in the cytosol. Deoxyribose-phosphate aldolase (EC 4.1.2.4), encoded by YT_bin_22_GM002155.
- Acetaldehyde + H2O + NADP+ → Acetate + 2 H+ + NADPH in the cytosol. Aldehyde dehydrogenase (acetaldehyde, NADP) (EC 1.2.1.-, 1.2.1.4, 1.2.1.5), encoded by YT_bin_22_GM001980.
- D-Tagatose 1,6-biphosphate ⇌ Dihydroxyacetone phosphate + Glyceraldehyde 3-phosphate in the cytosol. Tagatose-bisphosphate aldolase (EC 4.1.2.40), encoded by YT_bin_22_GM000182.
- Dihydroxyacetone phosphate + H2O → Dihydroxyacetone + Phosphate in the cytosol. Alkaline phosphatase (EC 3.1.3.1, 3.1.3.2), encoded by YT_bin_22_GM000501 or YT_bin_22_GM001713.
- L-Rhamnulose 1-phosphate ⇌ Dihydroxyacetone phosphate + L-Lactaldehyde in the cytosol. Rhamnulose-1-phosphate aldolase (EC 4.1.2.19), no gene assigned.
- H+ + L-Lactaldehyde + NADH ⇌ (S)-Propane-1,2-diol + NAD+ in the cytosol. Lacaldehyde reductase (S-propane-1,2-diol forming) (EC 1.1.1.77), encoded by YT_bin_22_GM003290.
- (S)-Propane-1,2-diol → H2O + Propanal in the cytosol. Propanediol dehydratase (EC 4.2.1.28), encoded by YT_bin_22_GM003682 and YT_bin_22_GM003686.
- D-Fructose 1-phosphate + H2O → D-Fructose + Phosphate in the cytosol. D-fructose 1-phosphate phosphatase, encoded by YT_bin_22_GM001507.
- D-Glucose ⇌ D-Fructose in the cytosol. Xylose isomerase (EC 5.3.1.5), encoded by YT_bin_22_GM004016.
- ATP + D-Fructose 1-phosphate → ADP + D-Fructose 1,6-bisphosphate + H+ in the cytosol. Fructose-1-phosphate kinase (EC 2.7.1.56), encoded by YT_bin_22_GM002003.
- D-Galactarate → 5-Dehydro-4-deoxy-D-glucarate + H2O in the cytosol. Galactarate dehydratase (EC 4.2.1.42), encoded by YT_bin_22_GM003044.
- H2O + Melibiose → D-Galactose + D-Glucose in the cytosol. A-galactosidase (melibiose) (EC 3.2.1.22), encoded by YT_bin_22_GM000111 or YT_bin_22_GM003070 or YT_bin_22_GM003543.
- ATP + D-Galactose ⇌ ADP + Alpha-D-Galactose 1-phosphate + H+ in the cytosol. Galactokinase (EC 2.7.1.6), encoded by YT_bin_22_GM002326.
- Alpha-D-Galactose 1-phosphate + UDPglucose ⇌ D-Glucose 1-phosphate + UDPgalactose in the cytosol. UDPglucose--hexose-1-phosphate uridylyltransferase (EC 2.7.7.12), encoded by YT_bin_22_GM001524.
- D-Glucose 1-phosphate ⇌ D-Glucose 6-phosphate in the cytosol. Phosphoglucomutase (EC 5.4.2.2, 5.4.2.5, 5.4.2.8), encoded by YT_bin_22_GM002079 or YT_bin_22_GM003808 or YT_bin_22_GM003997.
- UDPglucose ⇌ UDPgalactose in the cytosol. UDPglucose 4-epimerase (EC 5.1.3.2), encoded by YT_bin_22_GM002271 or YT_bin_22_GM002665 or YT_bin_22_GM003653 or YT_bin_22_GM003847.
- H+ + Hydroxypyruvate + NADH → (R)-Glycerate + NAD+ in the cytosol. Hydroxypyruvate reductase (NADH) (EC 1.1.1.26, 1.1.1.29, 1.1.1.81), encoded by YT_bin_22_GM003188.
- H+ + Hydroxypyruvate + NADPH → (R)-Glycerate + NADP+ in the cytosol. Hydroxypyruvate reductase (NADPH) (EC 1.1.1.79, 1.1.1.81), encoded by YT_bin_22_GM003188.
- 2-Inosose + H+ + NADPH → Myo-Inositol + NADP+ in the cytosol. Ketoinositol reductase, encoded by YT_bin_22_GM001757.
- Myo-Inositol + O2 ⇌ D-Glucuronate + H2O + H+ in the cytosol. Myo-Inositol:oxygen oxidoreductase (EC 1.13.99.1), no gene assigned.
- H2O + Lactose → D-Galactose + D-Glucose in the cytosol. B-galactosidase (EC 3.2.1.108, 3.2.1.23), encoded by YT_bin_22_GM000444.
- H2O + Lactose → D-Galactose + D-Glucose in the periplasm. B-galactosidase (EC 3.2.1.108, 3.2.1.23), encoded by YT_bin_22_GM000880.
- D-Mannitol 1-phosphate + NAD+ ⇌ D-Fructose 6-phosphate + H+ + NADH in the cytosol. Mannitol-1-phosphate 5-dehydrogenase (EC 1.1.1.17), encoded by YT_bin_22_GM000809 or YT_bin_22_GM001597.
- D-Fructose 6-phosphate + H2O → D-Fructose + Phosphate in the cytosol. D-fructose 6-phosphate phosphatase, encoded by YT_bin_22_GM001507.
- D-Mannose 6-phosphate ⇌ D-Fructose 6-phosphate in the cytosol. Mannose-6-phosphate isomerase (EC 5.3.1.8), encoded by YT_bin_22_GM001241 or YT_bin_22_GM003522 or YT_bin_22_GM003807.
- H+ + (S)-Methylmalonyl-CoA → CO2 + Propanoyl-CoA in the cytosol. Methylmalonyl-CoA decarboxylase (EC 4.1.1.41, 4.1.1.9), no gene assigned.
- Trehalose ⇌ Maltose in the cytosol. Maltose trehalose isomerase (EC 5.4.99.16), encoded by YT_bin_22_GM003462.
- Maltose + Maltohexaose → D-Glucose + Maltoheptaose in the cytosol. Amylomaltase (maltohexaose) (EC 2.4.1.25), no gene assigned.
- H2O + Maltoheptaose → D-Glucose + Maltohexaose in the cytosol. Maltodextrin glucosidase (maltoheptaose) (EC 3.2.1.20), encoded by YT_bin_22_GM001110.
- H2O + Maltohexaose → D-Glucose + Maltopentaose in the cytosol. Maltodextrin glucosidase (maltohexaose) (EC 3.2.1.20), encoded by YT_bin_22_GM001110.
- H2O + Maltopentaose → D-Glucose + Maltotetraose in the cytosol. Maltodextrin glucosidase (maltopentaose) (EC 3.2.1.20, 3.2.1.74), encoded by YT_bin_22_GM001110.
- H2O + Maltotetraose → D-Glucose + Maltotriose in the cytosol. Maltodextrin glucosidase (maltotetraose), encoded by YT_bin_22_GM001110.
- H2O + Maltotriose → D-Glucose + Maltose in the cytosol. Maltodextrin glucosidase (maltotriose) (EC 3.2.1.20), encoded by YT_bin_22_GM001110 or YT_bin_22_GM002212.
- 2-Oxobutanoate + CoA → Formate + Propanoyl-CoA in the cytosol. 2-Oxobutanoate formate lyase (EC 2.3.1.54), encoded by YT_bin_22_GM000746 or (YT_bin_22_GM000313 and YT_bin_22_GM001716).
- ATP + D-Tagatose 6-phosphate → ADP + H+ + D-Tagatose 1,6-biphosphate in the cytosol. Phosphofructokinase (EC 2.7.1.11, 2.7.1.144, 2.7.1.56), encoded by YT_bin_22_GM000465.
- D-Mannose 1-phosphate ⇌ D-Mannose 6-phosphate in the cytosol. Phosphomannomutase (EC 5.4.2.8), encoded by YT_bin_22_GM003807 or YT_bin_22_GM003808 or YT_bin_22_GM003997.
- H2O + D-Mannose 6-phosphate → D-Mannose + Phosphate in the cytosol. Mannose 6-phosphate phosphatase, encoded by YT_bin_22_GM001507.
- Alpha-D-Ribose 1-phosphate ⇌ Alpha-D-Ribose 5-phosphate in the cytosol. Phosphopentomutase (EC 5.4.2.2, 5.4.2.7), encoded by YT_bin_22_GM003808 or YT_bin_22_GM003997.
- H2O + Alpha-D-Ribose 5-phosphate → Phosphate + D-Ribose in the cytosol. Ribose 5-phosphate phosphatase, encoded by YT_bin_22_GM001507.
- ATP + D-Ribose → ADP + H+ + Alpha-D-Ribose 5-phosphate in the cytosol. Ribokinase (EC 2.7.1.15), encoded by YT_bin_22_GM001261.
- L-Rhamnose ⇌ L-Rhamnulose in the cytosol. L-rhamnose isomerase (EC 5.3.1.14), encoded by YT_bin_22_GM000633.
- ATP + L-Rhamnulose → ADP + H+ + L-Rhamnulose 1-phosphate in the cytosol. Rhamnulokinase (EC 2.7.1.5), encoded by YT_bin_22_GM002632.
- H2O + D-Ribulose 5-phosphate → Phosphate + D-Ribulose in the cytosol. Ribulose-5-Phosphate Phosphatase, no gene assigned.
- H2O + Sucrose → D-Fructose + D-Glucose in the cytosol. Sucrose hydrolyzing enzyme (EC 2.4.1.10, 2.4.1.4, 2.4.1.9, 3.2.1.10, 3.2.1.20, 3.2.1.26, 3.2.1.48), encoded by YT_bin_22_GM001110 or YT_bin_22_GM002657.
- 2-Oxoglutarate + O2 + Taurine → Aminoacetaldehyde + CO2 + H+ + Sulfite + Succinate in the cytosol. Taurine dioxygenase (EC 1.14.11.17), no gene assigned.
- H2O + Alpha,alpha'-Trehalose 6-phosphate → D-Glucose 6-phosphate + D-Glucose in the cytosol. Trehalose-6-phosphate hydrolase (EC 3.2.1.122, 3.2.1.93), encoded by YT_bin_22_GM001110.
- D-Xylose ⇌ D-Xylulose in the cytosol. Xylose isomerase (EC 5.3.1.5), encoded by YT_bin_22_GM004016.
- ATP + D-Xylulose → ADP + H+ + D-Xylulose 5-phosphate in the cytosol. Xylulokinase (EC 2.7.1.17), encoded by YT_bin_22_GM004022.

Genes: YT_bin_22_GM001733, YT_bin_22_GM004063, YT_bin_22_GM001148, YT_bin_22_GM003290, YT_bin_22_GM001836, YT_bin_22_GM001980, YT_bin_22_GM000501, YT_bin_22_GM001713, YT_bin_22_GM001579, YT_bin_22_GM002578, YT_bin_22_GM003856, YT_bin_22_GM002155, YT_bin_22_GM001507, YT_bin_22_GM002003, YT_bin_22_GM003044, YT_bin_22_GM002326, YT_bin_22_GM000111, YT_bin_22_GM003070, YT_bin_22_GM003543, YT_bin_22_GM002309, YT_bin_22_GM003188, YT_bin_22_GM001757, YT_bin_22_GM000444, YT_bin_22_GM000880, YT_bin_22_GM000809, YT_bin_22_GM001597, YT_bin_22_GM001241, YT_bin_22_GM003522, YT_bin_22_GM003807, YT_bin_22_GM002380, YT_bin_22_GM001110, YT_bin_22_GM002212, YT_bin_22_GM003462, YT_bin_22_GM000746, YT_bin_22_GM000313, YT_bin_22_GM001716, YT_bin_22_GM000465, YT_bin_22_GM002079, YT_bin_22_GM003808, YT_bin_22_GM003997, YT_bin_22_GM003682, YT_bin_22_GM003686, YT_bin_22_GM001261, YT_bin_22_GM000860, YT_bin_22_GM004088, YT_bin_22_GM000863, YT_bin_22_GM000633, YT_bin_22_GM002632, YT_bin_22_GM002657, YT_bin_22_GM000182, YT_bin_22_GM002271, YT_bin_22_GM002665, YT_bin_22_GM003653, YT_bin_22_GM003847, YT_bin_22_GM001524, YT_bin_22_GM004016, YT_bin_22_GM004022